Pathway: Microbial metabolism in diverse environments - Moritella sp. 36 (part 2 of 2)
KEGG pathway moq01120
Organism: Moritella sp. 36 (Prokaryotes > Bacteria > other Gammaproteobacteria > Moritella)
Projected from a reference pathway through KEGG orthologs, so not all of it need apply to this organism.
Only part of this genome's gene assignments is listed here.

Further reactions:
- Pyruvate <=> Acetyl-CoA. Pyruvate + CoA + NAD+ <=> Acetyl-CoA + CO2 + NADH + H+ (R00209, EC 1.2.1.104). Catalysed by pyruvate dehydrogenase E1 component: aceE (HWV03_01370); dihydrolipoyl dehydrogenase: lpdA (HWV03_01380), HWV03_16135; pyruvate dehydrogenase E2 component (dihydrolipoyllysine-residue acetyltransferase): aceF (HWV03_01375).
- Pyruvate <=> Acetyl-CoA. Acetyl-CoA + Formate <=> CoA + Pyruvate (R00212, EC 2.3.1.54). Catalysed by formate C-acetyltransferase: pflB (HWV03_15980).
- L-Glutamate <=> L-Glutamine. 2 L-Glutamate + NADP+ <=> L-Glutamine + 2-Oxoglutarate + NADPH + H+ (R00114, EC 1.4.1.13). Catalysed by glutamate synthase (NADPH) large chain: gltB.
- L-Glutamate <=> 2-Oxoglutarate. L-Glutamate + NAD+ + H2O <=> 2-Oxoglutarate + Ammonia + NADH + H+ (R00243, EC 1.4.1.2). Catalysed by glutamate dehydrogenase: HWV03_11565.
- 2-Oxoglutarate <=> Succinyl-CoA. 2-Oxoglutarate + CoA + NAD+ <=> Succinyl-CoA + CO2 + NADH + H+ (R08549, EC 1.2.1.105). Catalysed by 2-oxoglutarate dehydrogenase E1 component: sucA (HWV03_12465); dihydrolipoyl dehydrogenase: lpdA, HWV03_16135; 2-oxoglutarate dehydrogenase E2 component (dihydrolipoamide succinyltransferase): odhB (HWV03_12460).
- L-Glutamate <=> L-Glutamyl-tRNA(Glu). tRNA(Glu) + L-Glutamate + ATP <=> L-Glutamyl-tRNA(Glu) + Diphosphate + AMP (R05578, EC 6.1.1.17). Catalysed by glutamyl-tRNA synthetase: gltX (HWV03_16065).
- L-Glutamyl-tRNA(Glu) <=> (S)-4-Amino-5-oxopentanoate. L-Glutamyl-tRNA(Glu) + NADPH + H+ <=> (S)-4-Amino-5-oxopentanoate + tRNA(Glu) + NADP+ (R04109, EC 1.2.1.70). Catalysed by glutamyl-tRNA reductase: hemA (HWV03_02575).
- (S)-4-Amino-5-oxopentanoate <=> 5-Aminolevulinate. 5-Aminolevulinate <=> (S)-4-Amino-5-oxopentanoate (R02272, EC 5.4.3.8). Catalysed by glutamate-1-semialdehyde 2,1-aminomutase: HWV03_03315, hemL (HWV03_04100).
- 5-Aminolevulinate <=> Porphobilinogen. 2 5-Aminolevulinate <=> Porphobilinogen + 2 H2O (R00036, EC 4.2.1.24). Catalysed by porphobilinogen synthase: hemB (HWV03_22155).
- Porphobilinogen <=> Hydroxymethylbilane. 4 Porphobilinogen + H2O <=> Hydroxymethylbilane + 4 Ammonia (R00084, EC 2.5.1.61). Catalysed by hydroxymethylbilane synthase: hemC (HWV03_22105).
- Hydroxymethylbilane <=> Uroporphyrinogen III. Hydroxymethylbilane <=> Uroporphyrinogen III + H2O (R03165, EC 4.2.1.75). Catalysed by uroporphyrinogen-III synthase: HWV03_22110.
- Uroporphyrinogen III <=> Precorrin 2. 2 S-Adenosyl-L-methionine + Uroporphyrinogen III <=> 2 S-Adenosyl-L-homocysteine + Precorrin 2 (R03194, EC 2.1.1.107). Catalysed by uroporphyrin-III C-methyltransferase / precorrin-2 dehydrogenase / sirohydrochlorin ferrochelatase: cobA (HWV03_01575), cobA (HWV03_20370).
- Precorrin 2 <=> Sirohydrochlorin. Precorrin 2 + NAD+ <=> Sirohydrochlorin + NADH + H+ (R03947, EC 1.3.1.76). Catalysed by uroporphyrin-III C-methyltransferase / precorrin-2 dehydrogenase / sirohydrochlorin ferrochelatase: cobA.
- Isocitrate <=> Glyoxylate. Isocitrate <=> Succinate + Glyoxylate (R00479, EC 4.1.3.1). Catalysed by isocitrate/methylisocitrate lyase: HWV03_03830.
- 3-Phospho-D-glycerate <=> 3-Phosphonooxypyruvate. 3-Phospho-D-glycerate + NAD+ <=> 3-Phosphonooxypyruvate + NADH + H+ (R01513, EC 1.1.1.95). Catalysed by D-3-phosphoglycerate dehydrogenase / 2-oxoglutarate reductase: serA (HWV03_18140).
- L-Serine <=> O-Acetyl-L-serine. L-Serine + Acetyl-CoA <=> O-Acetyl-L-serine + CoA (R00586, EC 2.3.1.30). Catalysed by serine O-acetyltransferase: cysE (HWV03_21345).
- Hydrogen sulfide + O-Acetyl-L-serine <=> Acetate + L-Cysteine. O-Acetyl-L-serine + Hydrogen sulfide <=> L-Cysteine + Acetate (R00897, EC 2.5.1.47). Catalysed by cysteine synthase: cysK (HWV03_16095).
- L-Serine <=> 5,10-Methylenetetrahydromethanopterin. L-Serine + 5,6,7,8-Tetrahydromethanopterin <=> 5,10-Methylenetetrahydromethanopterin + Glycine + H2O (R09099, EC 2.1.2.1). Catalysed by glycine hydroxymethyltransferase: HWV03_03355.
- 2-Phospho-D-glycerate <=> 3-Phospho-D-glycerate (R01518, EC 5.4.2.12). Catalysed by 2,3-bisphosphoglycerate-independent phosphoglycerate mutase: gpmM (HWV03_00845).
- alpha-D-Glucose 6-phosphate <=> beta-D-Fructose 6-phosphate (R02740, EC 5.3.1.9). Catalysed by glucose-6-phosphate isomerase: pgi.
- 4-Maleylacetoacetate <=> 4-Fumarylacetoacetate (R03181, EC 5.2.1.2). Catalysed by maleylacetoacetate isomerase: maiA (HWV03_21580).
- Formaldehyde <=> S-(Hydroxymethyl)glutathione. Glutathione + Formaldehyde <=> S-(Hydroxymethyl)glutathione (R06982, EC 4.4.1.22). Catalysed by S-(hydroxymethyl)glutathione synthase: gfa (HWV03_05940).
- S-(Hydroxymethyl)glutathione <=> S-Formylglutathione. S-(Hydroxymethyl)glutathione + NAD+ <=> S-Formylglutathione + NADH + H+ (R06983, EC 1.1.1.284). Catalysed by S-(hydroxymethyl)glutathione dehydrogenase / alcohol dehydrogenase: HWV03_21380, HWV03_21665.
- S-Formylglutathione <=> Formate. S-Formylglutathione + H2O <=> Formate + Glutathione (R00527, EC 3.1.2.12). Catalysed by S-formylglutathione hydrolase: fghA (HWV03_21375).
- 3-Hydroxypimeloyl-CoA <=> 3-Oxopimeloyl-CoA. 3-Hydroxypimeloyl-CoA + NAD+ <=> 3-Oxopimeloyl-CoA + NADH + H+ (R05305, EC 1.1.1.35). Catalysed by 3-hydroxyacyl-CoA dehydrogenase / enoyl-CoA hydratase / 3-hydroxybutyryl-CoA epimerase / enoyl-CoA isomerase: fadB.
- 3-Oxopimeloyl-CoA <=> Glutaryl-CoA. 3-Oxopimeloyl-CoA + CoA <=> Glutaryl-CoA + Acetyl-CoA (R05586, EC 2.3.1.16). Catalysed by acetyl-CoA acyltransferase: fadA, fadI.
- Xanthine <=> Urate. Xanthine + NAD+ + H2O <=> Urate + NADH + H+ (R02103, EC 1.17.1.4). Catalysed by xanthine dehydrogenase small subunit: xdhA (HWV03_15815); xanthine dehydrogenase large subunit: xdhB (HWV03_15810).
- 5-Hydroxyisourate <=> 5-Hydroxy-2-oxo-4-ureido-2,5-dihydro-1H-imidazole-5-carboxylate. 5-Hydroxyisourate + H2O <=> 5-Hydroxy-2-oxo-4-ureido-2,5-dihydro-1H-imidazole-5-carboxylate (R06601, EC 3.5.2.17). Catalysed by 5-hydroxyisourate hydrolase: uraH (HWV03_15735).
- (S)-Allantoin <=> Allantoate. (S)-Allantoin + H2O <=> Allantoate (R02425, EC 3.5.2.5). Catalysed by allantoinase: puuE (HWV03_15740).
- Allantoate <=> (S)-Ureidoglycolate + Urea. Allantoate + H2O <=> (S)-Ureidoglycolate + Urea (R02422, EC 3.5.3.4). Catalysed by allantoicase: alc (HWV03_15750).
- Ammonia <=> L-Glutamine. ATP + L-Glutamate + Ammonia <=> ADP + Orthophosphate + L-Glutamine (R00253, EC 6.3.1.2). Catalysed by glutamine synthetase: HWV03_13610, glnA (HWV03_21725).
- O-Succinyl-L-homoserine + Hydrogen sulfide <=> L-Homocysteine + Succinate (R01288, EC 2.5.1.48). Catalysed by cystathionine gamma-synthase: metB (HWV03_17355).
- Thiosulfate <=> Sulfite. Thiosulfate + Cyanide ion <=> Sulfite + Thiocyanate (R01931, EC 2.8.1.1). Catalysed by thiosulfate sulfurtransferase: glpE (HWV03_21460).
- D-Glucose 1-phosphate <=> UDP-glucose. UTP + D-Glucose 1-phosphate <=> Diphosphate + UDP-glucose (R00289, EC 2.7.7.9). Catalysed by UTP--glucose-1-phosphate uridylyltransferase: galU (HWV03_03205), galU (HWV03_03245), galU (HWV03_03345).
- UDP-glucose <=> UDP-glucuronate. UDP-glucose + H2O + 2 NAD+ <=> UDP-glucuronate + 2 NADH + 2 H+ (R00286, EC 1.1.1.22). Catalysed by UDPglucose 6-dehydrogenase: HWV03_03195, HWV03_03335.
- O-Phospho-L-serine <=> L-Serine. O-Phospho-L-serine + H2O <=> L-Serine + Orthophosphate (R00582, EC 3.1.3.3). Catalysed by phosphoserine phosphatase: serB (HWV03_03085).
- Ethanol <=> Acetaldehyde. Ethanol + NAD+ <=> Acetaldehyde + NADH + H+ (R00754, EC 1.1.1.1). Catalysed by S-(hydroxymethyl)glutathione dehydrogenase / alcohol dehydrogenase: HWV03_21380, HWV03_21665; acetaldehyde dehydrogenase / alcohol dehydrogenase: adhE.
- D-Fructose 1-phosphate <=> Glycerone phosphate. D-Fructose 1-phosphate <=> Glycerone phosphate + D-Glyceraldehyde (R02568, EC 4.1.2.13). Catalysed by fructose-bisphosphate aldolase, class II: fbaA.
- alpha-D-Glucose <=> beta-D-Glucose (R01602, EC 5.1.3.3). Catalysed by aldose 1-epimerase: galM (HWV03_16890).
- D-Glucose 1-phosphate <=> alpha-D-Glucose 6-phosphate (R00959, EC 5.4.2.2). Catalysed by phosphoglucomutase: HWV03_11035.
- Butanal <=> Butanoyl-CoA. Butanal + CoA + NAD+ <=> Butanoyl-CoA + NADH + H+ (R01172, EC 1.2.1.10). Catalysed by acetaldehyde dehydrogenase / alcohol dehydrogenase: adhE.
- Butanoyl-CoA <=> Crotonoyl-CoA. Butanoyl-CoA + NAD+ <=> Crotonoyl-CoA + NADH + H+ (R01171, EC 1.3.1.44). Catalysed by enoyl-[acyl-carrier protein] reductase / trans-2-enoyl-CoA reductase (NAD+): HWV03_10545.
- Benzoyl phosphate <=> Benzoate. Benzoyl phosphate + H2O <=> Benzoate + Orthophosphate (R01421, EC 3.6.1.7). Catalysed by acylphosphatase: HWV03_14365.
- Pyridoxamine <=> Pyridoxal. Pyridoxamine + H2O + Oxygen <=> Pyridoxal + Ammonia + Hydrogen peroxide (R01710, EC 1.4.3.5). Catalysed by pyridoxamine 5'-phosphate oxidase: pdxH (HWV03_04935).
- Pyridoxine <=> Pyridoxal. Pyridoxine + Oxygen <=> Pyridoxal + Hydrogen peroxide (R01711, EC 1.4.3.5). Catalysed by pyridoxamine 5'-phosphate oxidase: pdxH.
- L-Homoserine <=> O-Phospho-L-homoserine. ATP + L-Homoserine <=> ADP + O-Phospho-L-homoserine (R01771, EC 2.7.1.39). Catalysed by homoserine kinase: thrB (HWV03_18215).
- O-Phospho-L-homoserine <=> L-Threonine. O-Phospho-L-homoserine + H2O <=> L-Threonine + Orthophosphate (R01466, EC 4.2.3.1). Catalysed by threonine synthase: thrC (HWV03_18210).
- L-Threonine <=> Glycine. L-Threonine <=> Glycine + Acetaldehyde (R00751, EC 4.1.2.48). Catalysed by threonine aldolase: ltaE (HWV03_18290).
- L-Homoserine <=> L-Aspartate 4-semialdehyde. L-Homoserine + NAD+ <=> L-Aspartate 4-semialdehyde + NADH + H+ (R01773, EC 1.1.1.3). Catalysed by bifunctional aspartokinase / homoserine dehydrogenase 1: thrA.
- L-Homoserine <=> L-Aspartate 4-semialdehyde. L-Homoserine + NADP+ <=> L-Aspartate 4-semialdehyde + NADPH + H+ (R01775, EC 1.1.1.3). Catalysed by bifunctional aspartokinase / homoserine dehydrogenase 1: thrA.
- L-Homoserine <=> O-Succinyl-L-homoserine. Succinyl-CoA + L-Homoserine <=> CoA + O-Succinyl-L-homoserine (R01777, EC 2.3.1.46). Catalysed by homoserine O-succinyltransferase/O-acetyltransferase: metA (HWV03_01405).
- Trimethylamine N-oxide <=> Trimethylamine. Trimethylamine + 2 Ferricytochrome c + H2O <=> Trimethylamine N-oxide + 2 Ferrocytochrome c + 2 H+ (R02560, EC 1.7.2.3). Catalysed by trimethylamine-N-oxide reductase (cytochrome c): torA (HWV03_21170).
- N-Succinyl-LL-2,6-diaminoheptanedioate <=> LL-2,6-Diaminoheptanedioate. N-Succinyl-LL-2,6-diaminoheptanedioate + H2O <=> Succinate + LL-2,6-Diaminoheptanedioate (R02734, EC 3.5.1.18). Catalysed by succinyl-diaminopimelate desuccinylase: dapE (HWV03_16245).
- LL-2,6-Diaminoheptanedioate <=> meso-2,6-Diaminoheptanedioate (R02735, EC 5.1.1.7). Catalysed by diaminopimelate epimerase: dapF (HWV03_22020).
- meso-2,6-Diaminoheptanedioate <=> L-Lysine. meso-2,6-Diaminoheptanedioate <=> L-Lysine + CO2 (R00451, EC 4.1.1.20). Catalysed by diaminopimelate decarboxylase: lysA (HWV03_06160), lysA (HWV03_22025).
- D-Fructose <=> D-Fructose 1-phosphate. Protein N(pi)-phospho-L-histidine + D-Fructose <=> Protein histidine + D-Fructose 1-phosphate (R03232, EC 2.7.1.202). Catalysed by fructose PTS system EIIBC or EIIC component: fruA (HWV03_06515).
- 2-Carboxy-2,5-dihydro-5-oxofuran-2-acetate <=> 2-Oxo-2,3-dihydrofuran-5-acetate. 2-Carboxy-2,5-dihydro-5-oxofuran-2-acetate <=> 2-Oxo-2,3-dihydrofuran-5-acetate + CO2 (R03470, EC 4.1.1.44). Catalysed by 4-carboxymuconolactone decarboxylase: HWV03_10520, HWV03_20110.
- 7-Methyl-3-oxo-6-octenoyl-CoA <=> 5-Methylhex-4-enoyl-CoA + Acetyl-CoA. 7-Methyl-3-oxo-6-octenoyl-CoA + CoA <=> 5-Methylhex-4-enoyl-CoA + Acetyl-CoA (R08091, EC 2.3.1.16). Catalysed by acetyl-CoA acyltransferase: fadA, fadI.
- (2E)-5-Methylhexa-2,4-dienoyl-CoA <=> 3-Hydroxy-5-methylhex-4-enoyl-CoA. (2E)-5-Methylhexa-2,4-dienoyl-CoA + H2O <=> 3-Hydroxy-5-methylhex-4-enoyl-CoA (R08093, EC 4.2.1.17). Catalysed by 3-hydroxyacyl-CoA dehydrogenase / enoyl-CoA hydratase / 3-hydroxybutyryl-CoA epimerase / enoyl-CoA isomerase: fadB.
- 3-Hydroxy-5-methylhex-4-enoyl-CoA <=> 5-Methyl-3-oxo-4-hexenoyl-CoA. 3-Hydroxy-5-methylhex-4-enoyl-CoA + NAD+ <=> 5-Methyl-3-oxo-4-hexenoyl-CoA + NADH + H+ (R08094, EC 1.1.1.35). Catalysed by 3-hydroxyacyl-CoA dehydrogenase / enoyl-CoA hydratase / 3-hydroxybutyryl-CoA epimerase / enoyl-CoA isomerase: fadB.
- 5-Methyl-3-oxo-4-hexenoyl-CoA <=> 3-Methylcrotonyl-CoA. 5-Methyl-3-oxo-4-hexenoyl-CoA + CoA <=> 3-Methylcrotonyl-CoA + Acetyl-CoA (R08095, EC 2.3.1.16). Catalysed by acetyl-CoA acyltransferase: fadA, fadI.
- 2-Aminoethylphosphonate <=> Phosphonoacetaldehyde. 2-Aminoethylphosphonate + Pyruvate <=> Phosphonoacetaldehyde + L-Alanine (R04152, EC 2.6.1.37). Catalysed by 2-aminoethylphosphonate-pyruvate transaminase: phnW (HWV03_20455).
- O-Phospho-L-serine <=> 3-Phosphonooxypyruvate. O-Phospho-L-serine + 2-Oxoglutarate <=> 3-Phosphonooxypyruvate + L-Glutamate (R04173, EC 2.6.1.52). Catalysed by phosphoserine aminotransferase: HWV03_00495, serC (HWV03_09255).
- 2,3,4,5-Tetrahydrodipicolinate <=> (2S,4S)-4-Hydroxy-2,3,4,5-tetrahydrodipicolinate. 2,3,4,5-Tetrahydrodipicolinate + NAD+ + H2O <=> (2S,4S)-4-Hydroxy-2,3,4,5-tetrahydrodipicolinate + NADH + H+ (R04198, EC 1.17.1.8). Catalysed by 4-hydroxy-tetrahydrodipicolinate reductase: dapB (HWV03_18335).
- 2,3,4,5-Tetrahydrodipicolinate <=> (2S,4S)-4-Hydroxy-2,3,4,5-tetrahydrodipicolinate. 2,3,4,5-Tetrahydrodipicolinate + NADP+ + H2O <=> (2S,4S)-4-Hydroxy-2,3,4,5-tetrahydrodipicolinate + NADPH + H+ (R04199, EC 1.17.1.8). Catalysed by 4-hydroxy-tetrahydrodipicolinate reductase: dapB.
- 2,3,4,5-Tetrahydrodipicolinate <=> N-Succinyl-2-L-amino-6-oxoheptanedioate. Succinyl-CoA + 2,3,4,5-Tetrahydrodipicolinate + H2O <=> CoA + N-Succinyl-2-L-amino-6-oxoheptanedioate (R04365, EC 2.3.1.117). Catalysed by 2,3,4,5-tetrahydropyridine-2,6-dicarboxylate N-succinyltransferase: dapD (HWV03_02695).
- N-Succinyl-LL-2,6-diaminoheptanedioate <=> N-Succinyl-2-L-amino-6-oxoheptanedioate. N-Succinyl-LL-2,6-diaminoheptanedioate + 2-Oxoglutarate <=> N-Succinyl-2-L-amino-6-oxoheptanedioate + L-Glutamate (R04475, EC 2.6.1.17). Catalysed by acetylornithine/N-succinyldiaminopimelate aminotransferase: HWV03_20620.
- trans-3-Chloro-2-propene-1-ol <=> trans-3-Chloroallyl aldehyde. trans-3-Chloro-2-propene-1-ol + NAD+ <=> trans-3-Chloroallyl aldehyde + NADH + H+ (R05233, EC 1.1.1.1). Catalysed by S-(hydroxymethyl)glutathione dehydrogenase / alcohol dehydrogenase: HWV03_21380, HWV03_21665; acetaldehyde dehydrogenase / alcohol dehydrogenase: adhE.
- cis-3-Chloro-2-propene-1-ol <=> cis-3-Chloroallyl aldehyde. cis-3-Chloro-2-propene-1-ol + NAD+ <=> cis-3-Chloroallyl aldehyde + NADH + H+ (R05234, EC 1.1.1.1). Catalysed by S-(hydroxymethyl)glutathione dehydrogenase / alcohol dehydrogenase: HWV03_21380, HWV03_21665; acetaldehyde dehydrogenase / alcohol dehydrogenase: adhE.
- Benzoylacetyl-CoA <=> Benzoyl-CoA. Benzoylacetyl-CoA + CoA <=> Benzoyl-CoA + Acetyl-CoA (R05506, EC 2.3.1.16). Catalysed by acetyl-CoA acyltransferase: fadA, fadI.
- 1-Hydroxymethylnaphthalene <=> 1-Naphthaldehyde. 1-Hydroxymethylnaphthalene + NAD+ <=> 1-Naphthaldehyde + NADH + H+ (R06917, EC 1.1.1.1). Catalysed by S-(hydroxymethyl)glutathione dehydrogenase / alcohol dehydrogenase: HWV03_21380, HWV03_21665; acetaldehyde dehydrogenase / alcohol dehydrogenase: adhE.
- (2-Naphthyl)methanol <=> 2-Naphthaldehyde. (2-Naphthyl)methanol + NAD+ <=> 2-Naphthaldehyde + NADH + H+ (R06927, EC 1.1.1.1). Catalysed by S-(hydroxymethyl)glutathione dehydrogenase / alcohol dehydrogenase: HWV03_21380, HWV03_21665; acetaldehyde dehydrogenase / alcohol dehydrogenase: adhE.
- Trinitrotoluene <=> 4-Hydroxylamino-2,6-dinitrotoluene. Trinitrotoluene + 2 NADPH + 2 H+ <=> 4-Hydroxylamino-2,6-dinitrotoluene + 2 NADP+ + H2O (R08014, EC 1.-.-.-). Catalysed by N-ethylmaleimide reductase: HWV03_20325.
- Trinitrotoluene <=> 4-Hydroxylamino-2,6-dinitrotoluene. Trinitrotoluene + 2 NADH + 2 H+ <=> 4-Hydroxylamino-2,6-dinitrotoluene + 2 NAD+ + H2O (R08017, EC 1.-.-.-). Catalysed by N-ethylmaleimide reductase: HWV03_20325.
- Trinitrotoluene <=> 2-Hydroxylamino-4,6-dinitrotoluene. Trinitrotoluene + 2 NADH + 2 H+ <=> 2-Hydroxylamino-4,6-dinitrotoluene + 2 NAD+ + H2O (R08042, EC 1.-.-.-). Catalysed by N-ethylmaleimide reductase: HWV03_20325.
- 3,24-Dioxocholest-4-en-26-oyl-CoA <=> 3-Oxochol-4-en-24-oyl-CoA. 3,24-Dioxocholest-4-en-26-oyl-CoA + CoA <=> 3-Oxochol-4-en-24-oyl-CoA + Propanoyl-CoA (R13467, EC 2.3.1.16). Catalysed by acetyl-CoA acyltransferase: fadA, fadI.
- 3,22-Dioxochol-4-en-24-oyl-CoA <=> 3-Oxopregnene-20-carboxyl-CoA. 3,22-Dioxochol-4-en-24-oyl-CoA + CoA <=> 3-Oxopregnene-20-carboxyl-CoA + Acetyl-CoA (R13471, EC 2.3.1.16). Catalysed by acetyl-CoA acyltransferase: fadA, fadI.
- 3-[(3aS,4S,5R,7aS)-5-Hydroxy-7a-methyl-1-oxooctahydro-1H-inden-4-yl]-3-oxopropanoyl-CoA <=> (3aS,4S,5R,7aS)-5-Hydroxy-7a-methyl-1-oxooctahydro-1H-indene-4-carboxyl-CoA + Acetyl-CoA. 3-[(3aS,4S,5R,7aS)-5-Hydroxy-7a-methyl-1-oxooctahydro-1H-inden-4-yl]-3-oxopropanoyl-CoA + CoA <=> (3aS,4S,5R,7aS)-5-Hydroxy-7a-methyl-1-oxooctahydro-1H-indene-4-carboxyl-CoA + Acetyl-CoA (R13479, EC 2.3.1.16). Catalysed by acetyl-CoA acyltransferase: fadA, fadI.
- 9-Carboxy-6-methyl-3,7-dioxononanoyl-CoA <=> 7-Carboxy-4-methyl-5-oxoheptanoyl-CoA. 9-Carboxy-6-methyl-3,7-dioxononanoyl-CoA + CoA <=> 7-Carboxy-4-methyl-5-oxoheptanoyl-CoA + Acetyl-CoA (R13483, EC 2.3.1.16). Catalysed by acetyl-CoA acyltransferase: fadA, fadI.

Other genes on the map:
- torC (HWV03_21175): trimethylamine-N-oxide reductase (cytochrome c), cytochrome c-type subunit TorC [K03532]
- torD (HWV03_03350): TorA specific chaperone [K03533]
- fdx (HWV03_18680): ferredoxin, 2Fe-2S [K04755]

Modules complete in this genome:
- Pentose phosphate pathway, non-oxidative phase, fructose-6P => ribose-5P (M00007)
- Assimilatory sulfate reduction, sulfate => H2S (M00176)
- Dissimilatory nitrate reduction, nitrate => ammonia (M00530)
- Phosphate acetyltransferase-acetate kinase pathway, acetyl-CoA => acetate (M00579)
- CAM (Crassulacean acid metabolism), dark (M00168)
- Methylcitrate cycle (M00982)

Related pathways:
- Glycolysis / Gluconeogenesis; Citrate cycle (TCA cycle); Pentose phosphate pathway; Fructose and mannose metabolism; Ascorbate and aldarate metabolism; Purine metabolism; Glycine, serine and threonine metabolism; Lysine biosynthesis; Lysine degradation; Tyrosine metabolism; Phenylalanine metabolism; Benzoate degradation; Phosphonate and phosphinate metabolism; Inositol phosphate metabolism; Pyruvate metabolism; Chloroalkane and chloroalkene degradation; Naphthalene degradation; Aminobenzoate degradation; Glyoxylate and dicarboxylate metabolism; Nitrotoluene degradation; Styrene degradation; Methane metabolism; Carbon fixation by Calvin cycle; Other carbon fixation pathways; Vitamin B6 metabolism; Nicotinate and nicotinamide metabolism; Limonene degradation; Pinene, camphor and geraniol degradation; Nitrogen metabolism; Sulfur metabolism; Caprolactam degradation
